Arginine and proline metabolism in Bacteroides sp. 3_1_33FAA
Subsystem of AGORA 1.03 Bacteroides sp. 3_1_33FAA, a genome-scale metabolic model of Bacteroides sp. 3_1_33FAA. It holds 20 reactions and 21 genes.

1. N-acetylornithine carbamoyltransferase (ACOCT)
   N(2)-acetyl-L-ornithine + Carbamoyl phosphate -> N-Acetyl-L-citrulline + phosphate  (cytosol)
   Genes: 457391.3.peg.3700

2. acetylornithine transaminase (ACOTA), EC 2.6.1.11
   N(2)-acetyl-L-ornithine + 2-Oxoglutarate <-> 2-acetamido-5-oxopentanoate + L-glutamate(1-)  (cytosol)
   Genes: 457391.3.peg.2399

3. glutamate 5-kinase (GLU5K), EC 2.7.2.11
   ATP + L-glutamate(1-) -> ADP + L-Glutamate 5-phosphate  (cytosol)
   Genes: 457391.3.peg.3702

4. Glutamate-5-semialdehyde dehydrogenase, reversible (G5SDr)
   L-Glutamate 5-phosphate + H+ + NADPH <-> L-Glutamate 5-semialdehyde + NADP+ + phosphate  (cytosol)
   Genes: 457391.3.peg.3701

5. ornithine transacetylase (ORNTAC), EC 2.3.1.35
   N(2)-acetyl-L-ornithine + L-glutamate(1-) <-> N-acetyl-L-glutamate(2-) + Ornithine  (cytosol)
   Genes: 457391.3.peg.4448

6. acetylglutamate kinase (ACGK), EC 2.7.2.8
   N-acetyl-L-glutamate(2-) + ATP -> N-acetyl-L-gamma-glutamyl phosphate(3-) + ADP  (cytosol)
   Genes: 457391.3.peg.3249

7. ornithine transaminase (ORNTA), EC 2.6.1.13
   2-Oxoglutarate + Ornithine -> L-Glutamate 5-semialdehyde + L-glutamate(1-)  (cytosol)
   Genes: 457391.3.peg.869

8. Adenosylmethionine decarboxylase (ADMDCr)
   S-Adenosyl-L-methionine + H+ <-> S-Adenosylmethioninamine + CO2  (cytosol)
   Genes: 457391.3.peg.2615

9. arginine decarboxylase (ARGDC), EC 4.1.1.19
   L-argininium(1+) + H+ -> agmatinium(2+) + CO2  (cytosol)
   Genes: 457391.3.peg.3248

10. Agmantine deiminase (AGMD)
   agmatinium(2+) + H2O -> N-Carbamoylputrescine + Ammonium  (cytosol)
   Genes: 457391.3.peg.2881

11. N-Carbamoylputrescine amidase (NCPTRCA)
   H2O + 2 H+ + N-Carbamoylputrescine -> CO2 + Ammonium + Putrescine  (cytosol)
   Genes: 457391.3.peg.2882

12. L-Erythro-4-Hydroxyglutamate:2-Oxoglutarate Aminotransferase (EHGLAT), EC 2.6.1.23
   2-Oxoglutarate + erythro-4-hydroxy-L-glutamate(1-) -> 4-hydroxy-2-oxoglutarate(2-) + L-glutamate(1-)  (cytosol)
   Genes: 457391.3.peg.1038 or 457391.3.peg.1240 or 457391.3.peg.1426 or 457391.3.peg.1753 or 457391.3.peg.839

13. 2-dehydro-3-deoxy-phosphogluconate aldolase (DDPGA), EC 4.1.3.16, 4.1.3.42
   4-hydroxy-2-oxoglutarate(2-) <-> glyoxylate + pyruvate  (cytosol)
   Genes: 457391.3.peg.4278

14. methylthioadenosine nucleosidase (MTAN), EC 3.2.2.16, 3.2.2.9
   5-Methylthioadenosine + H2O -> 5-Methylthio-D-ribose + Adenine  (cytosol)
   Genes: 457391.3.peg.2157

15. L-ProlineNADP+ 5-oxidoreductase (P5CRyr)
   NADP+ + L-proline <-> 1-Pyrroline-5-carboxylate + 2 H+ + NADPH  (cytosol)
   Genes: 457391.3.peg.2400

16. L-ProlineNAD+ 5-Oxidoreductase (PRO1x), EC 1.5.1.2, 1.5.99.8
   NAD+ + L-proline -> 1-Pyrroline-5-carboxylate + 2 H+ + NADH  (cytosol)
   Genes: 457391.3.peg.2400

17. Proline Dehydrogenase (PROD2), EC 1.5.-.-, 1.5.99.8
   FAD + L-proline -> 1-Pyrroline-5-carboxylate + FADH2 + H+  (cytosol)
   Genes: 457391.3.peg.3751

18. Proline dehydrogenase (trans-4-Hydroxy-L-proline) (PROD3)
   trans-4-hydroxy-L-proline + FAD <-> L-1-Pyrroline-3-hydroxy-5-carboxylate + FADH2 + H+  (cytosol)
   Genes: 457391.3.peg.3751

19. Spermidine acetyltransferase (SPMDAT1), EC 2.3.1.57
   Acetyl-CoA + Spermidine -> N(1)-acetylspermidinium(2+) + CoA + H+  (cytosol)
   Genes: 457391.3.peg.69

20. Spermidine acetyltransferase (N8) (SPMDAT2), EC 2.3.1.57, 2.6.1.29
   Acetyl-CoA + Spermidine -> CoA + H+ + N(8)-acetylspermidinium(2+)  (cytosol)
   Genes: 457391.3.peg.69

Genes: 457391.3.peg.3249, 457391.3.peg.3700, 457391.3.peg.2399, 457391.3.peg.2615, 457391.3.peg.2881, 457391.3.peg.3248, 457391.3.peg.4278, 457391.3.peg.1038, 457391.3.peg.1240, 457391.3.peg.1426, 457391.3.peg.1753, 457391.3.peg.839, 457391.3.peg.3701, 457391.3.peg.3702, 457391.3.peg.2157, 457391.3.peg.2882, 457391.3.peg.869, 457391.3.peg.4448, 457391.3.peg.2400, 457391.3.peg.3751, 457391.3.peg.69